Pathway: Carbon fixation in photosynthetic organisms - Brucella melitensis NI
KEGG pathway bmw00710
Organism: Brucella melitensis NI (Prokaryotes > Bacteria > Alphaproteobacteria > Brucella)
Projected from a reference pathway through KEGG orthologs, so not all of it need apply to this organism.
Class: Metabolism > Energy metabolism

CAM (Crassulacean acid metabolism), light (module M00169, complete in this genome):
1. (S)-Malate <=> Pyruvate + CO2. (S)-Malate + NADP+ <=> Pyruvate + CO2 + NADPH + H+ (R00216, EC 1.1.1.40). Catalysed by malate dehydrogenase (oxaloacetate-decarboxylating)(NADP+): BMNI_I0993, BMNI_I0146.
2. Pyruvate => Phosphoenolpyruvate. ATP + Pyruvate + Orthophosphate <=> AMP + Phosphoenolpyruvate + Diphosphate (R00206, EC 2.7.9.1). Catalysed by pyruvate, orthophosphate dikinase: BMNI_I0511.

Reductive pentose phosphate cycle (Calvin cycle) (module M00165, partly present):
1. CO2 + D-Ribulose 1,5-bisphosphate => 3-Phospho-D-glycerate. Reaction R00024. No gene is listed for this step.
2. 3-Phospho-D-glycerate => 3-Phospho-D-glyceroyl phosphate. ATP + 3-Phospho-D-glycerate <=> ADP + 3-Phospho-D-glyceroyl phosphate (R01512, EC 2.7.2.3). Catalysed by phosphoglycerate kinase: BMNI_I1661.
3. 3-Phospho-D-glyceroyl phosphate => D-Glyceraldehyde 3-phosphate. D-Glyceraldehyde 3-phosphate + Orthophosphate + NAD+ <=> 3-Phospho-D-glyceroyl phosphate + NADH + H+ (R01061, EC 1.2.1.12). Catalysed by glyceraldehyde 3-phosphate dehydrogenase (phosphorylating): BMNI_I1660.
4. D-Glyceraldehyde 3-phosphate <=> Glycerone phosphate (R01015, EC 5.3.1.1). Catalysed by triosephosphate isomerase (TIM): BMNI_I1108.
5. D-Glyceraldehyde 3-phosphate + Glycerone phosphate => D-Fructose 1,6-bisphosphate. D-Fructose 1,6-bisphosphate <=> Glycerone phosphate + D-Glyceraldehyde 3-phosphate (R01068, EC 4.1.2.13). Catalysed by fructose-bisphosphate aldolase, class II: BMNI_II0811.
6. D-Fructose 1,6-bisphosphate => D-Fructose 6-phosphate. D-Fructose 1,6-bisphosphate + H2O <=> D-Fructose 6-phosphate + Orthophosphate (R00762, EC 3.1.3.11). Catalysed by fructose-1,6-bisphosphatase I: BMNI_II0812; fructose-1,6-bisphosphatase II / sedoheptulose-1,7-bisphosphatase: BMNI_I1235.
7. D-Fructose 6-phosphate + D-Glyceraldehyde 3-phosphate <=> D-Erythrose 4-phosphate + D-Xylulose 5-phosphate (R01067, EC 2.2.1.1). Catalysed by transketolase: BMNI_I1659.
8. D-Erythrose 4-phosphate + Glycerone phosphate => Sedoheptulose 1,7-bisphosphate. Sedoheptulose 1,7-bisphosphate <=> Glycerone phosphate + D-Erythrose 4-phosphate (R01829, EC 4.1.2.13). Catalysed by fructose-bisphosphate aldolase, class II: BMNI_II0811.
9. From the product of step 7: D-Erythrose 4-phosphate + D-Fructose 6-phosphate => Sedoheptulose 7-phosphate + D-Glyceraldehyde 3-phosphate. Sedoheptulose 7-phosphate + D-Glyceraldehyde 3-phosphate <=> D-Erythrose 4-phosphate + D-Fructose 6-phosphate (R08575, EC 2.2.1.2). Catalysed by transaldolase: BMNI_I1727.
10. From the product of step 8: Sedoheptulose 1,7-bisphosphate => Sedoheptulose 7-phosphate. Sedoheptulose 1,7-bisphosphate + H2O <=> Sedoheptulose 7-phosphate + Orthophosphate (R01845, EC 3.1.3.11, 3.1.3.37). Catalysed by fructose-1,6-bisphosphatase II / sedoheptulose-1,7-bisphosphatase: BMNI_I1235.
11. Sedoheptulose 7-phosphate + D-Glyceraldehyde 3-phosphate <=> D-Ribose 5-phosphate + D-Xylulose 5-phosphate (R01641, EC 2.2.1.1). Catalysed by transketolase: BMNI_I1659.
12. D-Ribose 5-phosphate <=> D-Ribulose 5-phosphate (R01056, EC 5.3.1.6). Catalysed by ribose 5-phosphate isomerase A: BMNI_I0986.
13. From the product of step 11: D-Xylulose 5-phosphate => D-Ribulose 5-phosphate. D-Ribulose 5-phosphate <=> D-Xylulose 5-phosphate (R01529, EC 5.1.3.1). Catalysed by ribulose-phosphate 3-epimerase: BMNI_I0836.
14. D-Ribulose 5-phosphate => D-Ribulose 1,5-bisphosphate. Reaction R01523. No gene is listed for this step.

Further reactions:
- Oxaloacetate => (S)-Malate. (S)-Malate + NAD+ <=> Oxaloacetate + NADH + H+ (R00342, EC 1.1.1.37). Catalysed by malate dehydrogenase: BMNI_I1833.
- Oxaloacetate => Phosphoenolpyruvate. ATP + Oxaloacetate <=> ADP + Phosphoenolpyruvate + CO2 (R00341, EC 4.1.1.49). Catalysed by phosphoenolpyruvate carboxykinase (ATP): BMNI_I1991.

Modules complete in this genome:
- CAM (Crassulacean acid metabolism), light (M00169)
